MetaCyc:glycolysis II (from fructose 6-phosphate) in Arabidopsis thaliana
Subsystem of Model Exported from COBRA Toolbox (emilpaulitz/PCM), a genome-scale metabolic model of Arabidopsis thaliana. It holds 10 reactions and 21 genes.

- 2-Phosphoglycerate ⇌ H2O, water + Phosphoenolpyruvate in the chloroplast. 2-phospho-D-glycerate hydro-lyase (phosphoenolpyruvate-forming) (EC 4.2.1.11), encoded by lcl_NC_033798.1_prot_XP_020265465.1_3820.
- H2O, water + Fructose 1,6-bisphosphate → Orthophosphate + 2 H+, proton + D-Fructose 6-phosphate in the chloroplast. D-Fructose-1,6-bisphosphate 1-phosphohydrolase (EC 3.1.3.11), encoded by lcl_NC_033800.1_prot_XP_020274185.1_75.
- Adenosine 5-triphosphate + H+, proton + D-Fructose 6-phosphate → Adenosine 5-diphosphate + Fructose 1,6-bisphosphate in the chloroplast. ATP:D-fructose-6-phosphate 1-phosphotransferase (EC 2.7.1.11), encoded by lcl_NC_033801.1_prot_XP_020242544.1_456.
- Adenosine 5-triphosphate + 3-Phosphoglycerate ⇌ Adenosine 5-diphosphate + 3-Phospho-D-glyceroyl phosphate in the chloroplast. ATP:3-phospho-D-glycerate 1-phosphotransferase (EC 2.7.2.3), encoded by LOC109833408 or lcl_NC_033796.1_prot_XP_020256647.1_1484 or lcl_NC_033796.1_prot_XP_020256648.1_1485 or lcl_NC_033800.1_prot_XP_020274886.1_4562.
- Adenosine 5-diphosphate + Phosphoenolpyruvate + H+, proton → Adenosine 5-triphosphate + Pyruvate in the chloroplast. Pyr kinase (EC 2.7.1.40), encoded by (PKp3 [At1g32440] and lcl_NC_033796.1_prot_XP_020256147.1_847) or (lcl_NC_033796.1_prot_XP_020256147.1_847 and PKP-BETA1 [At5g52920]).
- H2O, water + Adenosine 5-triphosphate + Pyruvate → Orthophosphate + Adenosine 5-monophosphate + Phosphoenolpyruvate + 2 H+, proton in the chloroplast. ATP:pyruvate,water phosphotransferase (EC 2.7.9.2), encoded by GRMZM2G412611_T01.CDS. Evidence and GPR from Uniprot or BRENDA
- Nicotinamide adenine dinucleotide + Orthophosphate + Glyceraldehyde 3-phosphate ⇌ Nicotinamide adenine dinucleotide - reduced + H+, proton + 3-Phospho-D-glyceroyl phosphate in the chloroplast. D-glyceraldehyde-3-phosphate:NAD+ oxidoreductase (phosphorylating) (EC 1.2.1.12, 1.2.1.59), encoded by lcl_NC_033799.1_prot_XP_020269837.1_207 or lcl_NC_033801.1_prot_XP_020243318.1_2765.
- Fructose 1,6-bisphosphate ⇌ 4 H+, proton + Dihydroxyacetone phosphate + Glyceraldehyde 3-phosphate in the chloroplast. D-fructose-1,6-bisphosphate D-glyceraldehyde-3-phosphate-lyase (glycerone-phosphate-forming) (EC 4.1.2.13), encoded by LOC109823730 or LOC109829034 or LOC109830359 or lcl_NC_033794.1_prot_XP_020251673.1_3302 or lcl_NC_033795.1_prot_XP_020253196.1_1027 or lcl_NC_033799.1_prot_XP_020269693.1_987 or lcl_NC_033802.1_prot_XP_020245675.1_1168.
- Glyceraldehyde 3-phosphate ⇌ Dihydroxyacetone phosphate in the chloroplast. D-glyceraldehyde-3-phosphate aldose-ketose-isomerase (EC 5.3.1.1), encoded by LOC109851488.
- 2-Phosphoglycerate ⇌ 3-Phosphoglycerate in the chloroplast. D-phosphoglycerate 2,3-phosphomutase (EC 5.4.2.11, 5.4.2.12), no gene assigned.

Genes: lcl_NC_033798.1_prot_XP_020265465.1_3820, lcl_NC_033801.1_prot_XP_020242544.1_456, lcl_NC_033800.1_prot_XP_020274185.1_75, LOC109851488, lcl_NC_033799.1_prot_XP_020269837.1_207, lcl_NC_033801.1_prot_XP_020243318.1_2765, LOC109823730, LOC109829034, LOC109830359, lcl_NC_033794.1_prot_XP_020251673.1_3302, lcl_NC_033795.1_prot_XP_020253196.1_1027, lcl_NC_033799.1_prot_XP_020269693.1_987, lcl_NC_033802.1_prot_XP_020245675.1_1168, LOC109833408, lcl_NC_033796.1_prot_XP_020256647.1_1484, lcl_NC_033796.1_prot_XP_020256648.1_1485, lcl_NC_033800.1_prot_XP_020274886.1_4562, PKp3, lcl_NC_033796.1_prot_XP_020256147.1_847, PKP-BETA1, GRMZM2G412611_T01.CDS